CDP-6-deoxy-D-gulose biosynthesis in an organism or community that the file does not name
Subsystem of L_lactis_NZ9000 (DriesClose/Validation-PaRMMoSaHN), a genome-scale metabolic model of an organism or community that the file does not name. It holds 5 reactions and 1 gene.

- Glucose-1-phosphate ⇌ D-glucose-6-phosphate in the cytosol. alpha-D-Glucose 1-phosphate 1,6-phosphomutase (EC 5.4.2.2, 2.7.5.1), no gene assigned.
- Ribose 1-phosphate ⇌ ribose-5-phosphate in the cytosol. D-Ribose 1,5-phosphomutase (EC 5.4.2.7, 2.7.5.6), encoded by KDHFCO_08300.
- alpha-D-Hexose 1-phosphate ⇌ alpha-D-Hexose 6-phosphate in the cytosol. alpha-D-Hexose 1-phosphate 1,6-phosphomutase (EC 5.4.2.2, 2.7.5.1), no gene assigned.
- Glucose-1-phosphate ⇌ beta-D-Glucose 6-phosphate in the cytosol. alpha-D-glucose 1,6-phosphomutase (EC 5.4.2.2, 2.7.5.1), no gene assigned.
- Ribose 1-phosphate ⇌ alpha-D-Ribose 5-phosphate in the cytosol. D-Ribose 1,5-phosphomutase (EC 5.4.2.7, 2.7.5.6), encoded by KDHFCO_08300.